Arginine biosynthesis - Taylorella equigenitalis MCE9
KEGG pathway teq00220
Organism: Taylorella equigenitalis MCE9 (Prokaryotes > Bacteria > Betaproteobacteria > Taylorella)
Derived from the reference map by orthology, which does not show that the pathway is active here.
Only part of this genome's gene assignments is listed here.
Class: Metabolism > Amino acid metabolism

Arginine biosynthesis, ornithine => arginine (module M00844, complete in this genome):
1) Carbamoyl phosphate + L-Ornithine => L-Citrulline. Carbamoyl phosphate + L-Ornithine <=> Orthophosphate + L-Citrulline (R01398, EC 2.1.3.3). Catalysed by ornithine carbamoyltransferase: TEQUI_1366.
2) L-Citrulline + L-Aspartate => N-(L-Arginino)succinate. ATP + L-Citrulline + L-Aspartate <=> AMP + Diphosphate + N-(L-Arginino)succinate (R01954, EC 6.3.4.5). Catalysed by argininosuccinate synthase: TEQUI_1365.
3) N-(L-Arginino)succinate => L-Arginine + Fumarate. N-(L-Arginino)succinate <=> Fumarate + L-Arginine (R01086, EC 4.3.2.1). Catalysed by argininosuccinate lyase: TEQUI_1456.

Arginine biosynthesis, glutamate => acetylcitrulline => arginine (module M00845, partly present):
1) L-Glutamate => N-Acetyl-L-glutamate. Reaction R00259.
2) N-Acetyl-L-glutamate => N-Acetyl-L-glutamate 5-phosphate. ATP + N-Acetyl-L-glutamate <=> ADP + N-Acetyl-L-glutamate 5-phosphate (R02649, EC 2.7.2.8). Catalysed by acetylglutamate kinase: TEQUI_0598.
3) N-Acetyl-L-glutamate 5-phosphate => N-Acetyl-L-glutamate 5-semialdehyde. N-Acetyl-L-glutamate 5-semialdehyde + Orthophosphate + NADP+ <=> N-Acetyl-L-glutamate 5-phosphate + NADPH + H+ (R03443, EC 1.2.1.38). Catalysed by N-acetyl-gamma-glutamyl-phosphate reductase: TEQUI_0600.
4) N-Acetyl-L-glutamate 5-semialdehyde => N-Acetylornithine. N-Acetylornithine + 2-Oxoglutarate <=> N-Acetyl-L-glutamate 5-semialdehyde + L-Glutamate (R02283, EC 2.6.1.11). Catalysed by acetylornithine/N-succinyldiaminopimelate aminotransferase: TEQUI_0599.
5) N-Acetylornithine + Carbamoyl phosphate => N-Acetyl-L-citrulline. Reaction R07245.
6) N-Acetyl-L-citrulline => L-Citrulline. Reaction R09107.
7) L-Citrulline + L-Aspartate => N-(L-Arginino)succinate. Reaction R01954 (TEQUI_1365), as in step 2 of module M00844.
8) N-(L-Arginino)succinate => L-Arginine + Fumarate. Reaction R01086 (TEQUI_1456), as in step 3 of module M00844.

Ornithine-ammonia cycle (module M00978, partly present):
1) Ammonia => L-Glutamine. ATP + L-Glutamate + Ammonia <=> ADP + Orthophosphate + L-Glutamine (R00253, EC 6.3.1.2). Catalysed by glutamine synthetase: TEQUI_0073.
2) L-Glutamine => Carbamoyl phosphate. 2 ATP + L-Glutamine + HCO3- + H2O <=> 2 ADP + Orthophosphate + L-Glutamate + Carbamoyl phosphate (R00575, EC 6.3.5.5). Catalysed by carbamoyl-phosphate synthase large subunit: TEQUI_0239; carbamoyl-phosphate synthase small subunit: TEQUI_0240.
3) Carbamoyl phosphate => L-Citrulline. Reaction R01398 (TEQUI_1366), as in step 1 of module M00844.
4) L-Citrulline => N-(L-Arginino)succinate. Reaction R01954 (TEQUI_1365), as in step 2 of module M00844.
5) N-(L-Arginino)succinate => L-Arginine. Reaction R01086 (TEQUI_1456), as in step 3 of module M00844.
6) L-Arginine => CO2 + Ammonia. Reaction R13308.

Further reactions:
- L-Arginine => L-Ornithine + Urea. L-Arginine + H2O <=> L-Ornithine + Urea (R00551, EC 3.5.3.1). Catalysed by arginase: TEQUI_0603.
- L-Glutamate <=> Ammonia. L-Glutamate + NADP+ + H2O <=> 2-Oxoglutarate + Ammonia + NADPH + H+ (R00248, EC 1.4.1.4). Catalysed by glutamate dehydrogenase (NADP+): TEQUI_0187.
- L-Glutamine => Ammonia. L-Glutamine + H2O <=> L-Glutamate + Ammonia (R00256, EC 6.3.5.5). Catalysed by carbamoyl-phosphate synthase large subunit: TEQUI_0239; carbamoyl-phosphate synthase small subunit: TEQUI_0240.

Modules complete in this genome:
- Arginine biosynthesis, ornithine => arginine (M00844)
